flavin biosynthesis II (archaea) in Lachnobacterium bovis C6A12
Subsystem of Lachnobacterium_bovis_C6A12_[LacbovC6A12_FD]-draft (thh32/MiMiC2), a genome-scale metabolic model of Lachnobacterium bovis C6A12. It holds 4 reactions and 3 genes.

- H2O + H+ + 2,5-Diamino-6-(5'-phosphoribosylamino)-4-pyrimidineone → NH3 + 5-Amino-6--5-phosphoribosylaminouracil in the cytosol. 2,5-Diamino-6-hydroxy-4-(5-phosphoribosylamino)-pyrimidine 2-aminohydrolase (EC 3.5.4.26), encoded by scaffold00003_62925_64286. KEGG R03459; MetaNetX MNXR97435.
- D-Ribulose5-phosphate → H+ + Formate + 3-4-dihydroxy-2-butanone4-phosphate in the cytosol. D-ribulose 5-phosphate formate-lyase (L-3,4-dihydroxybutan-2-one 4-phosphate-forming) (EC 4.1.99.12), encoded by scaffold00003_65114_65701. KEGG R07281; MetaNetX MNXR97178.
- 4--1-D-Ribitylamino-5-aminouracil + 3-4-dihydroxy-2-butanone4-phosphate ⇌ 2 H2O + Phosphate + H+ + 6-7-Dimethyl-8--1-D-ribityllumazine in the cytosol. 5-amino-6-(D-ribitylamino)uracil butanedionetransferase (EC 2.5.1.78), encoded by scaffold00003_66433_66894. KEGG R04457; MetaNetX MNXR97501.
- H2O + H+ + 2,5-diamino-6-ribitylamino-4(3H)-pyrimidinone 5'-phosphate → NH3 + 5-Amino-6--5-phosphoribitylaminouracil in the cytosol. 2,5-diamino-6-ribitylamino-4(3H)-pyrimidinone 5'-phosphate deaminase (EC 3.5.4.26), encoded by scaffold00003_62925_64286. KEGG R09377; MetaNetX MNXR112805.